One subsystem of L_lactis_310 (DriesClose/Validation-PaRMMoSaHN), a genome-scale metabolic model of an organism or community that the file does not name: 3 reactions and 1 gene.

- ATP + Choline → H+ + ADP + Phosphocholine in the cytosol. ATP:choline phosphotransferase (EC 2.7.1.32), encoded by MAHDIM_04490.
- CTP + Phosphocholine ⇌ PPi + CDPcholine in the cytosol. CTP:choline-phosphate cytidylyltransferase (EC 2.7.7.15), no gene assigned.
- CTP + 2-Trimethylaminoethylphosphonate ⇌ PPi + CMP-2-trimethylaminoethylphosphonate in the cytosol. CTP:choline-phosphate cytidylyltransferase (EC 2.7.7.15), no gene assigned.

Subsystem: type IV lipoteichoic acid biosynthesis (S. pneumoniae)